D-Alanine metabolism in Lachnospiraceae bacterium UBA3273 (metagenomic species pangenome msp_1979)
Subsystem of Gut microbiome atlas model msp_1979, a genome-scale metabolic model of Lachnospiraceae bacterium UBA3273 (metagenomic species pangenome msp_1979). It holds 3 reactions.
The model file names no subsystems; reactions are grouped by the subsystem or pathway that their identifiers have in BiGG, VMH, KEGG or MetaCyc, so a group may be only a fragment of its pathway.

reaction | equation | compartment | EC | gene rule | PMID
L-Alanine racemase | L-Alanine <=> D-Alanine | cytosol | 5.1.1.1 | - | -
D-AlanineD-Alanine ligase (ADP-forming) | ATP + 2 D-Alanine => ADP + Phosphate + H+ + Ala-Ala | cytosol | 6.3.2.4 | - | -
D-Alanine:poly(ribitol phosphate) ligase (AMP-forming) | ATP + D-Alanine + (Ribitol phosphate)n <=> PPi + AMP + O-D-Alanyl-poly(ribitol phosphate) | cytosol | 6.1.1.13 | - | -